GCF_001421965 (apachecolab/GEM-Generation-Pipeline): Tyrosine metabolism
Organism: an organism or community that the file does not name
6 reactions and 8 genes.
The model file names no subsystems; reactions are grouped by the subsystem or pathway that their identifiers have in BiGG, VMH, KEGG or MetaCyc, so a group may be only a fragment of its pathway.

1. 4 Hydroxyphenylpyruvateoxygen oxidoreductase, EC 1.13.11.27
   3-(4-Hydroxyphenyl)pyruvate + O2 → CO2 + Homogentisate  (cytosol)
   Genes: WP_056000922.1
   Rhea 16189, 16190; KEGG R02521; MetaNetX MNXR94843

2. Homogentisateoxygen 1 2 oxidoreductase  decyclizing, EC 1.13.11.5
   Homogentisate + O2 → 4 Maleylacetoacetate + H+  (cytosol)
   Genes: WP_056000919.1
   Rhea 15449, 15450; KEGG R02519; MetaNetX MNXR100628

3. Maleylacetoacetate isomerase, EC 5.2.1.2
   4 Maleylacetoacetate → 4 Fumarylacetoacetate  (cytosol)
   Genes: WP_055996655.1 or WP_055998566.1 or WP_055999857.1 or WP_200910766.1
   Rhea 14817, 14818; KEGG R03181; MetaNetX MNXR101325

4. Fumarylacetoacetase, EC 3.7.1.2
   4 Fumarylacetoacetate + H2O → Acetoacetate + Fumarate + H+  (cytosol)
   Genes: WP_056001346.1
   Rhea 10244, 10245; KEGG R01364; MetaNetX MNXR99706

5. 2-hydroxyhepta-2,4-diene-1,7-dioate isomerase
   2-Hydroxyhepta-2-4-dienedioate ⇌ 2-Oxohept-3-ene-1,7-dioate  (cytosol)
   Genes: WP_056003935.1
   MetaNetX MNXR143163

6. 2-oxo-hept-3-ene-1,7-dioate hydratase, EC 4.2.1.-
   2-Oxohept-3-ene-1,7-dioate + H2O → 2,4-Dihydroxyhept-2-enedioate  (cytosol)
   KEGG R04132; MetaNetX MNXR143260